Phenylpropanoid biosynthesis in Escherichia coli EC1738
Subsystem of AGORA2 Escherichia coli EC1738, a genome-scale metabolic model of Escherichia coli EC1738, version 2.01. It holds 4 reactions and 2 genes.

- Coniferaldehyde + H2O + NADP+ ⇌ Ferulate + 2 H+ + NADPH in the cytosol. Coniferyl aldehyde:NADP oxidoreductase, encoded by ECEC1738_RS16860 or WP_001299679.1.
- Coniferaldehyde + H2O + NAD+ ⇌ Ferulate + 2 H+ + NADH in the cytosol. Coniferyl aldehyde:NAD oxidoreductase, encoded by ECEC1738_RS16860 or WP_001299679.1.
- H2O + NADP+ + Sinapaldehyde ⇌ 2 H+ + NADPH + Sinapate in the cytosol. sinapoyl aldehyde:NADP oxidoreductase, encoded by ECEC1738_RS16860 or WP_001299679.1.
- H2O + NAD+ + Sinapaldehyde ⇌ 2 H+ + NADH + Sinapate in the cytosol. sinapoyl aldehyde:NAD oxidoreductase, encoded by WP_001299679.1 or ECEC1738_RS16860.